1350 (emmaatlls/git_repository_emma): Purine and Pyrimidine Biosynthesis
Organism: an organism or community that the file does not name
21 reactions and 27 genes.
The model file names no subsystems; reactions are grouped by the subsystem or pathway that their identifiers have in BiGG, VMH, KEGG or MetaCyc, so a group may be only a fragment of its pathway.

1. Adenylosuccinate synthase, EC 6.3.4.4
   L-Aspartate + GTP + IMP → N6-(1,2-Dicarboxyethyl)-AMP + GDP + 2 H+ + Phosphate  (cytosol)
   Genes: PHODBB_02101

2. Adenylsuccinate lyase, EC 4.3.2.2
   N6-(1,2-Dicarboxyethyl)-AMP ⇌ AMP + Fumarate  (cytosol)
   Genes: PHODBB_02319

3. Adenylosuccinate lyase, EC 4.3.2.2
   (S)-2-[5-Amino-1-(5-phospho-D-ribosyl)imidazole-4-carboxamido]succinate ⇌ 5-Amino-1-(5-Phospho-D-ribosyl)imidazole-4-carboxamide + Fumarate  (cytosol)
   Genes: PHODBB_02319

4. Phosphoribosylaminoimidazolecarboxamide formyltransferase, EC 2.1.2.3
   10-Formyltetrahydrofolate + 5-Amino-1-(5-Phospho-D-ribosyl)imidazole-4-carboxamide ⇌ 5-Formamido-1-(5-phospho-D-ribosyl)imidazole-4-carboxamide + 5,6,7,8-Tetrahydrofolate  (cytosol)
   Genes: PHODBB_01296

5. IMP cyclohydrolase, EC 2.1.2.3, 3.5.4.10
   H2O + IMP ⇌ 5-Formamido-1-(5-phospho-D-ribosyl)imidazole-4-carboxamide  (cytosol)
   Genes: PHODBB_01296

6. Phosphoribosylglycinamide formyltransferase, EC 2.1.2.2
   10-Formyltetrahydrofolate + N1-(5-Phospho-D-ribosyl)glycinamide ⇌ N2-Formyl-N1-(5-phospho-D-ribosyl)glycinamide + H+ + 5,6,7,8-Tetrahydrofolate  (cytosol)
   Genes: PHODBB_01297

7. Phosphoribosylformylglycinamidine synthase, EC 6.3.5.3
   ATP + N2-Formyl-N1-(5-phospho-D-ribosyl)glycinamide + L-Glutamine + H2O → ADP + 2-(Formamido)-N1-(5-phospho-D-ribosyl)acetamidine + L-Glutamate + 2 H+ + Phosphate  (cytosol)
   Genes: PHODBB_01814 or (PHODBB_01815 and PHODBB_02030)

8. Phosphoribosylaminoimidazole synthase, EC 6.3.3.1
   ATP + 2-(Formamido)-N1-(5-phospho-D-ribosyl)acetamidine → ADP + 5-amino-1-(5-phospho-D-ribosyl)imidazole + H+ + Phosphate  (cytosol)
   Genes: PHODBB_01792

9. Aspartate carbamoyltransferase, EC 2.1.3.2
   L-Aspartate + Carbamoyl phosphate → N-Carbamoyl-L-aspartate + H+ + Phosphate  (cytosol)
   Genes: PHODBB_00505

10. Dihydroorotase, EC 3.5.2.3
   (S)-Dihydroorotate + H2O ⇌ N-Carbamoyl-L-aspartate + H+  (cytosol)
   Genes: PHODBB_00506

11. CTP synthase (glutamine), EC 6.3.4.2
   ATP + L-Glutamine + H2O + UTP → ADP + CTP + L-Glutamate + 2 H+ + Phosphate  (cytosol)
   Genes: PHODBB_00010

12. Dihydoorotic acid dehydrogenase (quinone8)
   (S)-Dihydroorotate + Ubiquinone-8 → Orotate + Ubiquinol-8  (cytosol)
   Genes: PHODBB_00087

13. Orotate phosphoribosyltransferase, EC 2.4.2.10
   Orotidine 5'-phosphate + Diphosphate ⇌ Orotate + 5-Phospho-alpha-D-ribose 1-diphosphate  (cytosol)
   Genes: PHODBB_02491

14. Glutamine phosphoribosyldiphosphate amidotransferase, EC 2.4.2.14
   L-Glutamine + H2O + 5-Phospho-alpha-D-ribose 1-diphosphate → L-Glutamate + Diphosphate + 5-Phospho-beta-D-ribosylamine  (cytosol)
   Genes: PHODBB_01791

15. Phosphoribosylglycinamide synthase, EC 6.3.4.13
   ATP + Glycine + 5-Phospho-beta-D-ribosylamine ⇌ ADP + N1-(5-Phospho-D-ribosyl)glycinamide + H+ + Phosphate  (cytosol)
   Genes: PHODBB_01797

16. Dihydoorotic acid dehydrogenase  irreversible, EC 1.3.99.11
   (S)-Dihydroorotate + O2 → Hydrogen peroxide + Orotate  (cytosol)
   Genes: PHODBB_00087

17. IMP dehydrogenase, EC 1.1.1.205
   H2O + IMP + Nicotinamide adenine dinucleotide → H+ + Nicotinamide adenine dinucleotide - reduced + Xanthosine 5'-phosphate  (cytosol)
   Genes: PHODBB_01333 or (PHODBB_00934 and PHODBB_01333 and PHODBB_01343)

18. GMP synthase, EC 6.3.5.2
   ATP + L-Glutamine + H2O + Xanthosine 5'-phosphate → AMP + L-Glutamate + GMP + 2 H+ + Diphosphate  (cytosol)
   Genes: PHODBB_01321 or PHODBB_02878

19. Orotidine-5'-phosphate decarboxylase, EC 4.1.1.23
   H+ + Orotidine 5'-phosphate → CO2 + UMP  (cytosol)
   Genes: PHODBB_00510

20. Phosphoribosylaminoimidazolesuccinocarboxamide synthase, EC 6.3.2.6
   5-amino-1-(5-phospho-D-ribosyl)imidazole-4-carboxylate + L-Aspartate + ATP → (S)-2-[5-Amino-1-(5-phospho-D-ribosyl)imidazole-4-carboxamido]succinate + ADP + H+ + Phosphate  (cytosol)
   Genes: PHODBB_01804

21. YUMP synthetase
   Alpha-D-Ribose 5-phosphate + Uracil ⇌ H2O + Pseudouridine 5 phosphate  (cytosol)
   Genes: PHODBB_00837 or PHODBB_01375 or PHODBB_03292 or (PHODBB_00019 and PHODBB_00081)